Pyruvate metabolism in Escherichia coli (genome 562.54940)
Subsystem of BiGGr 562_54940, a genome-scale metabolic model of Escherichia coli (genome 562.54940). It holds 9 reactions and 33 genes.
The model file names no subsystems; reactions are grouped by the subsystem or pathway that their identifiers have in BiGG, VMH, KEGG or MetaCyc, so a group may be only a fragment of its pathway.

1. acetate kinase (ACKr), EC 2.7.2.1, 2.7.2.15
   acetate + ATP(4-) ⇌ acetyl phosphate(2-) + ADP(3-)  (cytosol)
   Genes: FKEICJCK_02278 or FKEICJCK_01830 or FKEICJCK_03088

2. phosphotransacetylase (PTAr), EC 2.3.1.8
   acetyl-CoA(4-) + phosphate ⇌ acetyl phosphate(2-) + coenzyme A(4-)  (cytosol)
   Genes: FKEICJCK_02279 or FKEICJCK_02441

3. acetaldehyde dehydrogenase (acetylating) (ACALD), EC 1.2.1.10
   acetaldehyde + coenzyme A(4-) + NAD(1-) ⇌ acetyl-CoA(4-) + hydron + NADH(2-)  (cytosol)
   Genes: FKEICJCK_01215

4. alcohol dehydrogenase (ethanol) (ALCD2x), EC 1.1.1.1, 1.1.1.71
   ethanol + NAD(1-) ⇌ acetaldehyde + hydron + NADH(2-)  (cytosol)
   Genes: FKEICJCK_01215 or FKEICJCK_01457

5. oxaloacetate decarboxylase (OAADC), EC 1.1.1.38, 1.1.1.40, 4.1.1.3
   hydron + oxaloacetate(2-) → CO2 + pyruvate  (cytosol)
   Genes: FKEICJCK_01831

6. pyruvate formate lyase (PFL), EC 2.3.1.54
   coenzyme A(4-) + pyruvate → acetyl-CoA(4-) + formate  (cytosol)
   Genes: (FKEICJCK_00876 and FKEICJCK_00877) or (FKEICJCK_00876 and FKEICJCK_03087) or (FKEICJCK_03927 and FKEICJCK_03928) or (FKEICJCK_00876 and FKEICJCK_00877 and FKEICJCK_02565)

7. Formate-hydrogen lyase (FHL)
   formate + hydron → CO2 + dihydrogen  (cytosol)
   Genes: (FKEICJCK_04061 and FKEICJCK_02474 and FKEICJCK_02472 and FKEICJCK_02470 and FKEICJCK_02467 and FKEICJCK_02468 and FKEICJCK_02471 and FKEICJCK_02475 and FKEICJCK_02473 and FKEICJCK_02469 and FKEICJCK_02466) or (FKEICJCK_04061 and FKEICJCK_02702 and FKEICJCK_02703 and FKEICJCK_02704 and FKEICJCK_02700 and FKEICJCK_02701 and FKEICJCK_02699) Closed in the default model.

8. D-lactate dehydrogenase (LDH_D), EC 1.1.1.28
   (R)-lactate + NAD(1-) ⇌ hydron + NADH(2-) + pyruvate  (cytosol)
   Genes: FKEICJCK_01358

9. acetyl-CoA synthetase (ACS), EC 6.2.1.1
   acetate + ATP(4-) + coenzyme A(4-) → acetyl-CoA(4-) + adenosine 5'-monophosphate(2-) + diphosphate(3-)  (cytosol)
   Genes: FKEICJCK_04050